47770.632 (emmamglass/ProbioticsAndWomensHealth): Lysine biosynthesis
Organism: Lactobacillus crispatus
10 reactions and 17 genes.
The model file names no subsystems; reactions are grouped by the subsystem or pathway that their identifiers have in BiGG, VMH, KEGG or MetaCyc, so a group may be only a fragment of its pathway.
Gene identifiers with a prefix, such as lcr:LCRIS_00504, appear to be sequence matches in KEGG and can belong to other species.

1. Acetyl-L,L-diaminopimelate aminotransferase, EC 2.6.1.-
   N-acetyl-LL-2,6-diaminopimelate + 2-Oxoglutarate <-> L-2-Acetamido-6-oxopimelate + L-Glutamate  (cytosol)
   Genes: lcr:LCRIS_00504 or lcr:LCRIS_00879 or lcr:LCRIS_00988

2. Acetyl-CoA:L-2,3,4,5-tetrahydrodipicolinate N2-acetyltransferase, EC 2.3.1.89
   H2O + Acetyl-CoA + tetrahydrodipicolinate <-> L-2-Acetamido-6-oxopimelate + CoA  (cytosol)
   Genes: lcr:LCRIS_00875

3. N6-Acetyl-LL-2,6-diaminoheptanedioate amidohydrolase, EC 3.5.1.47
   N-acetyl-LL-2,6-diaminopimelate + H2O <-> LL-2,6-Diaminopimelate + Acetate  (cytosol)
   Genes: lcr:LCRIS_00876 or mpz:Marpi_0578

4. DAPE, EC 5.1.1.7
   LL-2,6-Diaminopimelate <-> meso-2,6-Diaminopimelate  (cytosol)
   Genes: lcr:LCRIS_00872

5. Udp-N-Acetylmuramoyl-L-Alanyl-D-Glutamate:(L)-Meso-2,6-Diaminoheptanedioate Gamma-Ligase (Adp-Forming), EC 6.3.2.13
   UDP-N-acetylmuramoyl-L-alanyl-D-glutamate + ATP + meso-2,6-Diaminopimelate -> UDP-N-acetylmuramoyl-L-alanyl-D-gamma-glutamyl-meso-2-6-diaminopimelate + ADP + Phosphate + H+  (cytosol)
   Genes: lac:LBA1818

6. UDP-N-acetylmuramoyl-L-alanyl-D-glutamyl-meso-2,6-diaminopimeloyl-D-alanyl-D-alanine synthetase, EC 6.3.2.10, 6.3.2.15
   Ala-Ala + UDP-N-acetylmuramoyl-L-alanyl-D-gamma-glutamyl-meso-2-6-diaminopimelate + ATP <-> UDP-N-acetylmuramoyl-L-alanyl-D-glutamyl-6-carboxy-L-lysyl-D-alanyl- D-alanine + ADP + Phosphate + H+  (cytosol)
   Genes: slac:SKTS_14590 or paea:R70723_24580 or lcr:LCRIS_00269

7. DAP-decarboxylase, EC 4.1.1.20
   H+ + meso-2,6-Diaminopimelate -> L-Lysine + CO2  (cytosol)
   Genes: barn:D1092_01045 or lcr:LCRIS_00874

8. N-Succinyl-LL-2,6-diaminoheptanedioate amidohydrolase, EC 3.5.1.18
   N-Succinyl-L-2,6-diaminopimelate + H2O <-> Succinate + LL-2,6-Diaminopimelate  (cytosol)
   Genes: lcr:LCRIS_01383 or afu:AF_0051 or lor:AYI71_00830

9. (S)-2,3,4,5-tetrahydropyridine-2,6-dicarboxylate:NAD(P)+ oxidoreductase, EC 1.3.1.26
   tetrahydrodipicolinate + NAD <-> Dihydrodipicolinate + NADH + H+  (cytosol)
   Genes: lcr:LCRIS_00878

10. (S)-2,3,4,5-tetrahydropyridine-2,6-dicarboxylate:NAD(P)+ oxidoreductase, EC 1.3.1.26
   NADP + tetrahydrodipicolinate <-> NADPH + H+ + Dihydrodipicolinate  (cytosol)
   Genes: lcr:LCRIS_00878